Arginine and proline metabolism in Herminiimonas arsenicoxydans
Subsystem of Path2Models BMID000000141491, a genome-scale metabolic model of Herminiimonas arsenicoxydans. It holds 46 reactions and 59 genes.
The model assigns no subsystems; reactions are grouped by the KEGG pathway of their KEGG reaction, so a group may be only a fragment of its pathway. Arrows are two-way because the pipeline did not curate directions.

1. 2-(Nomega-L-arginino)succinate arginine-lyase (fumarate-forming) (MNXR782_i), EC 4.3.2.1
   L-argininium(1+) + fumarate(2-) ⇌ (N(omega)-L-arginino)succinate(1-)  (intracellular)
   Genes: HEAR1003 or MetaCyc_GJCA_961_MONOMER

2. L-Citrulline:L-aspartate ligase (AMP-forming) (MNXR783_i), EC 6.3.4.5
   H(+) + diphosphate(3-) + AMP + (N(omega)-L-arginino)succinate(1-) ⇌ L-citrulline zwitterion + ATP + L-aspartate(1-)  (intracellular)
   Genes: HEAR0871 or MetaCyc_GJCA_831_MONOMER

3. Carbamoyl-phosphate:L-ornithine carbamoyltransferase (MNXR3940_i), EC 2.1.3.3
   H(+) + L-citrulline zwitterion + phosphate ⇌ L-ornithinium(1+) + carbamoyl phosphate(2-)  (intracellular)
   Genes: MetaCyc_GJCA_832_MONOMER

4. N2-Acetyl-L-ornithine:L-glutamate N-acetyltransferase (MNXR33559_i), EC 2.3.1.35
   L-ornithinium(1+) + N-acetyl-L-glutamate(2-) ⇌ N(2)-acetyl-L-ornithine zwitterion + L-glutamate  (intracellular)
   Genes: HEAR2797 or MetaCyc_GJCA_2693_MONOMER

5. N2-Acetyl-L-ornithine:2-oxoglutarate aminotransferase (MNXR30610_i), EC 2.6.1.11
   2-oxoglutarate + N(2)-acetyl-L-ornithine zwitterion ⇌ 2-acetamido-5-oxopentanoate + L-glutamate  (intracellular)
   Genes: HEAR0754 or MetaCyc_GJCA_722_MONOMER

6. N-acetyl-L-glutamate-5-semialdehyde:NADP+ 5-oxidoreductase (phosphrylating) (MNXR571_i), EC 1.2.1.38
   H(+) + N-acetyl-L-gamma-glutamyl phosphate(3-) + NADPH ⇌ 2-acetamido-5-oxopentanoate + NADP(+) + phosphate  (intracellular)
   Genes: HEAR0242 or HEAR0657 or MetaCyc_GJCA_236_MONOMER or MetaCyc_GJCA_627_MONOMER

7. L-Glutamate:NADP+ oxidoreductase (deaminating) (MNXR33333_i), EC 1.4.1.13, 1.4.1.2, 1.4.1.3, 1.4.1.4
   H2O + NADP(+) + L-glutamate ⇌ H(+) + NH4(+) + 2-oxoglutarate + NADPH  (intracellular)
   Genes: HEAR0384 or HEAR3081 or HEAR3082 or MetaCyc_GJCA_314_MONOMER or MetaCyc_GJCA_371_MONOMER or MetaCyc_GJCA_2971_MONOMER or MetaCyc_GJCA_2972_MONOMER

8. L-Ornithine:2-oxo-acid aminotransferase (MNXR32762_i), EC 2.6.1.13
   L-ornithinium(1+) + 2-oxoglutarate ⇌ L-glutamic 5-semialdehyde zwitterion + L-glutamate  (intracellular)
   Genes: HEAR0122 or MetaCyc_GJCA_119_MONOMER

9. L-Glutamate 5-semialdehyde:NAD+ oxidoreductase (MNXR32297_i), EC 1.5.1.12
   H2O + L-glutamic 5-semialdehyde zwitterion + NAD(+) ⇌ 2 H(+) + NADH(2-) + L-glutamate  (intracellular)
   Genes: HEAR2142

10. L-Glutamate:ammonia ligase (ADP-forming) (MNXR32767_i), EC 6.3.1.2
   H(+) + L-glutamine zwitterion + ADP + phosphate ⇌ NH4(+) + ATP + L-glutamate  (intracellular)
   Genes: HEAR0948 or MetaCyc_GJCA_907_MONOMER

11. (S)-1-pyrroline-5-carboxylate:NAD+ oxidoreductase (MNXR32068_i), EC 1.5.1.-, 1.5.1.12
   2 H2O + (S)-1-pyrroline-5-carboxylate + NAD(+) ⇌ H(+) + NADH(2-) + L-glutamate  (intracellular)
   Genes: HEAR2142 or MetaCyc_GJCA_2061_MONOMER

12. (S)-1-pyrroline-5-carboxylate:NADP+ oxidoreductase (MNXR32829_i), EC 1.5.1.12
   2 H2O + (S)-1-pyrroline-5-carboxylate + NADP(+) ⇌ H(+) + NADPH + L-glutamate  (intracellular)
   Genes: HEAR2142

13. acetyl-CoA:L-glutamate N-acetyltransferase (MNXR30582_i), EC 2.1.4.1, 2.3.1.1
   H(+) + CoA + N-acetyl-L-glutamate(2-) ⇌ acetyl-CoA(4-) + L-glutamate  (intracellular)
   Genes: HEAR1078 or HEAR2797 or MetaCyc_GJCA_1035_MONOMER or MetaCyc_GJCA_2693_MONOMER

14. ATP:L-glutamate 5-phosphotransferase (MNXR32778_i), EC 2.7.2.11
   ATP + L-glutamate ⇌ L-gamma-glutamyl phosphate(2-) + ADP  (intracellular)
   Genes: HEAR2784 or MetaCyc_GJCA_2680_MONOMER

15. L-glutamate-5-semialdehyde:NADP+ 5-oxidoreductase (phosphorylating) (MNXR2454_i), EC 1.2.1.41
   H(+) + L-gamma-glutamyl phosphate(2-) + NADPH ⇌ L-glutamic 5-semialdehyde zwitterion + NADP(+) + phosphate  (intracellular)
   Genes: HEAR2664 or MetaCyc_GJCA_2566_MONOMER

16. R03314 (MNXR2453_i)
   H(+) + H2O + (S)-1-pyrroline-5-carboxylate ⇌ L-glutamic 5-semialdehyde zwitterion  (intracellular)

17. L-Proline:NADP+ 5-oxidoreductase (MNXR55820_i), EC 1.5.1.2
   2 H(+) + (S)-1-pyrroline-5-carboxylate + NADPH ⇌ L-proline + NADP(+)  (intracellular)
   Genes: HEAR0291 or HEAR2142 or MetaCyc_GJCA_283_MONOMER

18. trans-4-Hydroxy-L-proline:NADP+ 5-oxidoreductase (MNXR3012_i), EC 1.5.1.12, 1.5.1.2
   H(+) + H(+) + NADPH + 1-pyrroline-3-hydroxy-5-carboxylate ⇌ NADP(+) + trans-4-hydroxy-L-proline zwitterion  (intracellular)
   Genes: HEAR0291

19. trans-4-Hydroxy-L-proline:NAD+ 5-oxidoreductase (MNXR3011_i), EC 1.5.1.12, 1.5.1.2
   H(+) + H(+) + NADH(2-) + 1-pyrroline-3-hydroxy-5-carboxylate ⇌ NAD(+) + trans-4-hydroxy-L-proline zwitterion  (intracellular)
   Genes: HEAR0291

20. trans-4-Hydroxy-L-proline:(acceptor) oxidoreductase (MNXR59472_i), EC 1.5.-.-, 1.5.1.12, 1.5.99.8
   H(+) + FADH2 + 1-pyrroline-3-hydroxy-5-carboxylate ⇌ trans-4-hydroxy-L-proline zwitterion + FAD  (intracellular)
   Genes: HEAR0291

21. L-Proline:NAD+ 5-oxidoreductase (MNXR4062_i), EC 1.5.1.2, 1.5.99.8
   H(+) + H(+) + NADH(2-) + (S)-1-pyrroline-5-carboxylate ⇌ L-proline + NAD(+)  (intracellular)
   Genes: HEAR0291 or HEAR2142

22. L-1-Pyrroline-3-hydroxy-5-carboxylate:NAD+ oxidoreductase (MNXR26532_i), EC 1.5.1.-, 1.5.1.12
   2 H2O + NAD(+) + 1-pyrroline-3-hydroxy-5-carboxylate ⇌ H(+) + NADH(2-) + 4-hydroxy-L-glutamate(1-)  (intracellular)
   Genes: HEAR2142

23. L-1-Pyrroline-3-hydroxy-5-carboxylate:NADP+ oxidoreductase (MNXR26535_i), EC 1.5.1.12
   2 H2O + NADP(+) + 1-pyrroline-3-hydroxy-5-carboxylate ⇌ H(+) + 4-hydroxy-L-glutamate(1-) + NADPH  (intracellular)
   Genes: HEAR2142

24. L-erythro-4-Hydroxyglutamate:NAD+ oxidoreductase (MNXR54919_i), EC 1.5.1.12, 1.5.99.8
   H2O + L-4-hydroxyglutamate semialdehyde + NAD(+) ⇌ 2 H(+) + NADH(2-) + 4-hydroxy-L-glutamate(1-)  (intracellular)
   Genes: HEAR2142

25. D-Aspartate:2-oxoglutarate aminotransferase (MNXR59767_i), EC 2.6.1.21
   4-hydroxy-L-glutamate(1-) + oxaloacetate ⇌ D-4-hydroxy-2-oxoglutarate + D-aspartate(1-)  (intracellular)
   Genes: HEAR3000

26. D-4-Hydroxy-2-oxoglutarate glyoxylate-lyase (MNXR56317_i), EC 4.1.1.3, 4.1.2.14, 4.1.3.16
   pyruvate + glyoxylate ⇌ D-4-hydroxy-2-oxoglutarate  (intracellular)
   Genes: HEAR1087

27. L-erythro-4-hydroxyglutamate:2-oxoglutarate aminotransferase (MNXR59766_i), EC 2.6.1.1, 2.6.1.23
   2-oxoglutarate + 4-hydroxy-L-glutamate(1-) ⇌ L-glutamate + D-4-hydroxy-2-oxoglutarate  (intracellular)
   Genes: HEAR3000

28. L-glutamate:NAD+ oxidoreductase (deaminating) (MNXR32818_i), EC 1.4.1.2, 1.4.1.3, 1.4.1.4
   H2O + NAD(+) + L-glutamate ⇌ H(+) + NADH(2-) + NH4(+) + 2-oxoglutarate  (intracellular)
   Genes: HEAR0384 or HEAR3081 or HEAR3082

29. 4-Guanidinobutanal:NAD+ 1-oxidoreductase (MNXR2580_i), EC 1.2.1.54
   2 H(+) + NADH(2-) + 4-guanidinobutanoic acid zwitterion ⇌ 4-guanidiniumylbutanal + H2O + NAD(+)  (intracellular)
   Genes: MetaCyc_GJCA_2571_MONOMER

30. 2-oxo-5-Guanidinopentanoate carboxy-lyase (MNXR7081_i), EC 4.1.1.75
   H(+) + 5-guanidino-2-oxopentanoate ⇌ CO(2) + 4-guanidiniumylbutanal  (intracellular)
   Genes: MetaCyc_GJCA_1193_MONOMER

31. L-arginine carboxy-lyase (agmatine-forming) (MNXR778_i), EC 4.1.1.19
   H(+) + L-argininium(1+) ⇌ CO(2) + agmatinium(2+)  (intracellular)
   Genes: HEAR1054

32. carboxyspermidine carboxy-lyase (spermidine-forming) (MNXR61034_i), EC 4.1.1.-, 4.1.1.96
   H(+) + carboxyspermidine ⇌ spermidine(3+) + CO(2)  (intracellular)
   Genes: HEAR0832

33. carboxynorspermidine carboxy-lyase (norspermidine-forming) (MNXR61035_i), EC 4.1.1.-, 4.1.1.96
   H(+) + carboxynorspermidine ⇌ CO(2) + bis(3-azaniumylpropyl)azanium  (intracellular)
   Genes: HEAR0832

34. L-ornithine carboxy-lyase (putrescine-forming) (MNXR3986_i), EC 4.1.1.17
   H(+) + L-ornithinium(1+) ⇌ putrescine + CO(2)  (intracellular)
   Genes: MetaCyc_GJCA_1011_MONOMER

35. ATP:carbamate phosphotransferase (MNXR1064_i), EC 2.7.2.2
   2 H(+) + carbamoyl phosphate(2-) + ADP ⇌ CO(2) + NH4(+) + ATP  (intracellular)

36. S-adenosyl-L-methionine carboxy-lyase [(5-deoxy-5-adenosyl)(3-aminopropyl)methylsulfonium-forming] (MNXR484_i), EC 4.1.1.50
   H(+) + S-adenosyl-L-methionine ⇌ CO(2) + S-adenosylmethioninaminium  (intracellular)

37. S-adenosylmethioninamine:putrescine 3-aminopropyltransferase (MNXR4892_i), EC 2.5.1.16
   H(+) + spermidine(3+) + 5'-S-methyl-5'-thioadenosine ⇌ putrescine + S-adenosylmethioninaminium  (intracellular)
   Genes: HEAR0760 or HEAR2543 or MetaCyc_GJCA_728_MONOMER or MetaCyc_GJCA_2447_MONOMER

38. S-adenosylmethioninamine:spermidine 3-aminopropyltransferase (MNXR4895_i), EC 2.5.1.16, 2.5.1.22
   H(+) + 5'-S-methyl-5'-thioadenosine + spermine(4+) ⇌ spermidine(3+) + S-adenosylmethioninaminium  (intracellular)
   Genes: HEAR0760 or HEAR2543 or MetaCyc_GJCA_2447_MONOMER

39. 4-Guanidinobutanamide amidohydrolase (MNXR55041_i), EC 3.5.1.4
   H2O + 4-guanidiniumylbutanamide(1+) ⇌ 4-guanidinobutanoic acid zwitterion + NH4(+)  (intracellular)
   Genes: HEAR2119 or HEAR3253 or MetaCyc_GJCA_2037_MONOMER or MetaCyc_GJCA_2577_MONOMER or MetaCyc_GJCA_3145_MONOMER

40. 4-Guanidinobutanoate amidinohydrolase (MNXR2848_i), EC 3.5.3.7
   urea + 4-aminobutanoate ⇌ 4-guanidinobutanoic acid zwitterion + H2O  (intracellular)

41. L-Glutamine amidohydrolase (MNXR32746_i), EC 1.4.1.13, 1.4.7.1, 3.5.1.2, 3.5.1.38, 4.3.3.6, 6.3.5.4, 6.3.5.5
   H2O + L-glutamine zwitterion ⇌ NH4(+) + L-glutamate  (intracellular)
   Genes: HEAR0948 or MetaCyc_GJCA_314_MONOMER or MetaCyc_GJCA_1120_MONOMER or MetaCyc_GJCA_1121_MONOMER or MetaCyc_GJCA_2971_MONOMER or MetaCyc_GJCA_2972_MONOMER

42. L-proline:(acceptor) oxidoreductase (MNXR56693_i), EC 1.5.99.8
   H(+) + AH2 + (S)-1-pyrroline-5-carboxylate ⇌ L-proline + an oxidized electron acceptor  (intracellular)
   Genes: HEAR2142 or HEAR0291 or MetaCyc_GJCA_2061_MONOMER

43. R00135 (MNXR59113_i), EC 3.4.11.5
   H2O + a peptide ⇌ L-proline + a peptide  (intracellular)
   Genes: HEAR1383 or HEAR3357

44. N2-Acetyl-L-ornithine amidohydrolase (MNXR437_i), EC 3.5.1.14, 3.5.1.16
   H2O + N(2)-acetyl-L-ornithine zwitterion ⇌ L-ornithinium(1+) + acetate  (intracellular)
   Genes: HEAR2797 or MetaCyc_GJCA_1275_MONOMER

45. ATP:N-acetyl-L-glutamate 5-phosphotransferase (MNXR382_i), EC 2.7.2.8
   ATP + N-acetyl-L-glutamate(2-) ⇌ N-acetyl-L-gamma-glutamyl phosphate(3-) + ADP  (intracellular)
   Genes: HEAR2988 or MetaCyc_GJCA_2879_MONOMER

46. L-arginine:pyruvate aminotransferase (MNXR8796_i), EC 2.6.1.84
   pyruvate + L-argininium(1+) ⇌ 5-guanidino-2-oxopentanoate + L-alanine zwitterion  (intracellular)
   Genes: MetaCyc_GJCA_501_MONOMER or MetaCyc_GJCA_973_MONOMER